KBase model GCF_001562115.1: Terpenoid backbone biosynthesis
Organism: Alteromonas stellipolaris
12 reactions and 8 genes.
The model file names no subsystems; reactions are grouped by the subsystem or pathway that their identifiers have in BiGG, VMH, KEGG or MetaCyc, so a group may be only a fragment of its pathway.

reaction | equation | compartment | EC | gene rule | PMID
dimethyallyl diphosphate:NADP+ oxidoreductase | NADPH + H+ + 1-Hydroxy-2-methyl-2-butenyl 4-diphosphate => H2O + NADP + DMAPP | cytosol | 1.17.1.2 | AVL57_RS13205 | -
Dimethylallyl-diphosphate:isopentenyl-diphosphate | Isopentenyldiphosphate + DMAPP => PPi + H+ + Geranyldiphosphate | cytosol | 2.5.1.1 | AVL57_RS12970 and AVL57_RS02725 | -
Geranyl-diphosphate:isopentenyl-diphosphate geranyltrans-transferase | Isopentenyldiphosphate + Geranyldiphosphate => PPi + H+ + Farnesyldiphosphate | cytosol | 2.5.1.10 | AVL57_RS12970 and AVL57_RS02725 | -
trans,trans-Farnesyl-diphosphate:isopentenyl-diphosphate farnesyltranstransferase | Isopentenyldiphosphate + Farnesyldiphosphate => PPi + H+ + Geranylgeranyl diphosphate | cytosol | 2.5.1.29 | AVL57_RS02725 | -
Undecaprenyl diphosphate synthase | 8 Isopentenyldiphosphate + Farnesyldiphosphate <=> 8 PPi + 8 H+ + Bactoprenyl diphosphate | cytosol | 2.5.1.31 | AVL57_RS04805 | -
1-Deoxy-D-xylulose-5-phosphate isomeroreductase | NADP + 2-C-methyl-D-erythritol4-phosphate <=> NADPH + H+ + 1-deoxy-D-xylulose5-phosphate | cytosol | 1.1.1.267 | AVL57_RS04815 | -
1-hydroxy-2-methyl-2-(E)-butenyl 4-diphosphate reductase (dmpp) | NADH + H+ + 1-Hydroxy-2-methyl-2-butenyl 4-diphosphate => H2O + NAD + DMAPP | cytosol | 1.17.1.2 | AVL57_RS13205 | -
isopentenyl-diphosphate:NAD+ oxidoreductase | NADH + H+ + 1-Hydroxy-2-methyl-2-butenyl 4-diphosphate => H2O + NAD + Isopentenyldiphosphate | cytosol | 1.17.1.2 | AVL57_RS13205 | -
CTP: 2-C-Methyl-D-erythritol 4-phosphate cytidylyltransferase | CTP + 2-C-methyl-D-erythritol4-phosphate <=> PPi + 4--cytidine5-diphospho-2-C-methyl-D-erythritol | cytosol | 2.7.7.60 | AVL57_RS02810 | -
ATP:4-(Cytidine 5'-diphospho)-2-C-methyl-D-erythritol 2-phosphotransferase | ATP + 4--cytidine5-diphospho-2-C-methyl-D-erythritol <=> ADP + H+ + 2-phospho-4--cytidine5-diphospho-2-C-methyl-D-erythritol | cytosol | 2.7.1.148 | AVL57_RS07755 | -
2-Phospho-4-(cytidine 5'-diphospho)-2-C-methyl-D-erythritol CMP-lyase (cyclizing) | 2-phospho-4--cytidine5-diphospho-2-C-methyl-D-erythritol <=> CMP + 2-C-methyl-D-erythritol2-4-cyclodiphosphate | cytosol | 4.6.1.12 | AVL57_RS02805 | -
isopentenyl-diphosphate:NAD(P)+ oxidoreductase | NADPH + H+ + 1-Hydroxy-2-methyl-2-butenyl 4-diphosphate => H2O + NADP + Isopentenyldiphosphate | cytosol | 1.17.1.2 | AVL57_RS13205 | -

Genes: AVL57_RS13205, AVL57_RS02725, AVL57_RS04815, AVL57_RS02805, AVL57_RS07755, AVL57_RS02810, AVL57_RS12970, AVL57_RS04805